One subsystem of AGORA2 Enterococcus faecium E1574, a genome-scale metabolic model of Enterococcus faecium E1574, version 2.01: 11 reactions and 11 genes.

reaction | equation | compartment | EC | gene rule | PMID
N-Acetylglucosamine Kinase | N-acetyl-D-glucosamine + ATP -> N-acetyl-D-glucosamine 6-phosphate(2-) + ADP + H+ | cytosol | 2.7.1.59 | - | -
N-Acetylglucosamine-6-Phosphate Deacetylase | N-acetyl-D-glucosamine 6-phosphate(2-) + H2O -> Acetate + D-Glucosamine 6-phosphate | cytosol | 3.5.1.25 | OI7_RS06935 | -
Glucosamine-6-Phosphate Deaminase | D-Glucosamine 6-phosphate + H2O -> D-Fructose 6-phosphate + Ammonium | cytosol | 3.5.99.6 | OI7_RS15020 | -
Glutamine-Fructose-6-Phosphate Transaminase | D-Fructose 6-phosphate + L-glutamine -> D-Glucosamine 6-phosphate + L-glutamate | cytosol | 2.6.1.16 | 1138897.3.681.peg | -
N-acetylmannosamine 6-phosphate epimerase | N-acetyl-D-mannosamine 6-phosphate(2-) <-> N-acetyl-D-glucosamine 6-phosphate(2-) | cytosol | 5.1.3.9 | OI7_RS08340 or OI7_RS10005 | -
N-Acetyl-D-Mannosamine Kinase | N-acetyl-D-mannosamine + ATP -> N-acetyl-D-mannosamine 6-phosphate(2-) + ADP + H+ | cytosol | 2.7.1.60 | OI7_RS10770 | -
UDP-N-Acetylglucosamine Diphosphorylase | N-Acetyl-D-glucosamine 1-phosphate + H+ + UTP -> Diphosphate + UDP-N-acetyl-alpha-D-glucosamine(2-) | cytosol | 2.7.7.23 | 1138897.3.2432_5_4.peg | -
UDP-N-acetylglucosamine 2-epimerase | UDP-N-acetyl-alpha-D-glucosamine(2-) <-> UDP-N-acetyl-D-mannosamine | cytosol | 5.1.3.14 | - | -
beta-1,4-N-acetylmannosaminyltransferase | UDP-N-acetyl-D-mannosamine + Undecaprenyl diphospho N-acetyl-glucosamine <-> N-Acetyl-beta-D-mannosaminyl-1,4-N-acetyl-D- glucosaminyldiphosphoundecaprenol + H+ + UDP | cytosol | 2.4.1.187 | - | -
UDP-N-Acetylglucosamine 4-Epimerase | UDP-N-acetyl-alpha-D-glucosamine(2-) <-> UDP-N-acetyl-D-galactosamine(2-) | cytosol | 5.1.3.7 | OI7_RS17050 or OI7_RS09690 | -
UDP-N-acetylglucosamine 1-carboxyvinyltransferase (EC 2.5.1.7) | Phosphoenolpyruvate + UDP-N-acetyl-alpha-D-glucosamine(2-) <-> phosphate + UDP-N-acetyl-3-O-(1-carboxyvinyl)-D-glucosamine | cytosol | 2.5.1.7 | OI7_RS10790 or OI7_RS16410 | -

Genes: OI7_RS06935, OI7_RS08340, OI7_RS10005, OI7_RS10770, OI7_RS15020, 1138897.3.681.peg, OI7_RS17050, OI7_RS09690, OI7_RS10790, OI7_RS16410, 1138897.3.2432_5_4.peg

Subsystem: Aminosugar metabolism